Th2_Cell_SpecificModel (HelikarLab/COMO): N-glycan metabolism
Organism: Homo sapiens
4 reactions and 4 genes.

1. (2E, 6E)-Farnesyl Diphosphate Synthase (HMR_1532), EC 2.5.1.10
   Diphosphate + Trans,Trans,Cis-Geranylgeranyl Diphosphate <=> Dimethylallyl Diphosphate + Farnesyl Diphosphate  (cytoplasm)
   Genes: GGPS1 or FDPS

2. HMR 7255 (HMR_7255)
   Dehydrodolichol Diphosphate, Human Liver Homolog + 20 H+ => Dolichol Diphosphate, Human Liver Homolog  (cytoplasm)

3. Dolichyl-Diphosphate Phosphohydrolase (HMR_7256), EC 3.6.1.43
   0.1 Dolichol Diphosphate, Human Liver Homolog + H2O => 0.1 Dolichyl Phosphate + H+ + Orthophosphate  (cytoplasm)
   Genes: DOLPP1

4. UDPglucose:Dolichyl-Phosphate Beta-D-Glucosyltransferase (HMR_7278), EC 2.4.1.117
   0.1 Dolichyl Phosphate + Uridine-5'-Diphosphate-Glucose => 0.1 Dolichyl Beta-D-Glucosyl Phosphate, Human Liver Homolog + Uridine Diphosphate  (endoplasmic_reticulum)
   Genes: ALG5